Pathway: Vitamin B6 metabolism - Rhodococcus sp. SGAir0479
KEGG pathway rhsq00750
Organism: Rhodococcus sp. SGAir0479 (Prokaryotes > Bacteria > Actinomycetota > Rhodococcus)
Genes are placed on KEGG's reference pathway by orthology. The organism may not use every step.
Only part of this genome's gene assignments is listed here.
Class: Metabolism > Metabolism of cofactors and vitamins

[Reactions]
* D-Ribose 5-phosphate + D-Glyceraldehyde 3-phosphate + L-Glutamine => Pyridoxal phosphate. D-Ribose 5-phosphate + D-Glyceraldehyde 3-phosphate + L-Glutamine <=> Pyridoxal phosphate + L-Glutamate + 3 H2O + Orthophosphate (R10089, EC 4.3.3.6). Catalysed by pyridoxal 5'-phosphate synthase pdxS subunit: pdxS (E7742_03880), pdxS (E7742_06235); pyridoxal 5'-phosphate synthase pdxT subunit: pdxT (E7742_06245).
* O-Phospho-4-hydroxy-L-threonine => 4-Hydroxy-L-threonine. O-Phospho-4-hydroxy-L-threonine + H2O <=> 4-Hydroxy-L-threonine + Orthophosphate (R05086, EC 4.2.3.1). Catalysed by threonine synthase: E7742_04555.

[Modules complete in this genome]
* Pyridoxal phosphate biosynthesis, R5P + glyceraldehyde-3P + glutamine => pyridoxal-P (M00916)
